One carbon pool by folate - Campylobacter coli OR12
KEGG pathway ccoo00670
Organism: Campylobacter coli OR12 (Prokaryotes > Bacteria > Campylobacterota > Campylobacter)
Genes are placed on KEGG's reference pathway by orthology. The organism may not use every step.
Class: Metabolism > Metabolism of cofactors and vitamins

C1-unit interconversion, prokaryotes (module M00140, partly present):
1) Tetrahydrofolate <=> 5,10-Methylenetetrahydrofolate. 5,10-Methylenetetrahydrofolate + Glycine + H2O <=> Tetrahydrofolate + L-Serine (R00945, EC 2.1.2.1). Catalysed by glycine hydroxymethyltransferase: glyA (ATE51_03410).
2) 5,10-Methylenetetrahydrofolate <=> 5,10-Methenyltetrahydrofolate. 5,10-Methylenetetrahydrofolate + NADP+ <=> 5,10-Methenyltetrahydrofolate + NADPH (R01220, EC 1.5.1.5). Catalysed by methylenetetrahydrofolate dehydrogenase (NADP+) / methenyltetrahydrofolate cyclohydrolase: folD (ATE51_01932).
3) 5,10-Methenyltetrahydrofolate <=> 10-Formyltetrahydrofolate. 5,10-Methenyltetrahydrofolate + H2O <=> 10-Formyltetrahydrofolate + H+ (R01655, EC 3.5.4.9). Catalysed by methylenetetrahydrofolate dehydrogenase (NADP+) / methenyltetrahydrofolate cyclohydrolase: folD.
4) 10-Formyltetrahydrofolate <=> Tetrahydrofolate. Reaction R00943. No gene is listed for this step.

Further reactions:
L-Methionine => S-Adenosyl-L-methionine. Orthophosphate + Diphosphate + S-Adenosyl-L-methionine <=> ATP + L-Methionine + H2O (R00177, EC 2.5.1.6). Catalysed by S-adenosylmethionine synthetase: metK (ATE51_01406).
5,10-Methylenetetrahydrofolate <=> Tetrahydrofolate. 5,10-Methylenetetrahydrofolate + dUMP + NADPH + H+ <=> Tetrahydrofolate + dTMP + NADP+ (R06613, EC 2.1.1.148). Catalysed by thymidylate synthase (FAD): thyX (ATE51_00050).
5,10-Methylenetetrahydrofolate => 5-Methyltetrahydrofolate. 5-Methyltetrahydrofolate + NAD+ <=> 5,10-Methylenetetrahydrofolate + NADH + H+ (R07168, EC 1.5.1.54). Catalysed by methylenetetrahydrofolate reductase (NADH): metF (ATE51_01202).
5,10-Methenyltetrahydrofolate => Tetrahydrofolate. 5'-Phosphoribosylglycinamide + 5,10-Methenyltetrahydrofolate + H2O <=> 5'-Phosphoribosyl-N-formylglycinamide + Tetrahydrofolate (R04326, EC 2.1.2.2). Catalysed by phosphoribosylglycinamide formyltransferase 1: purN (ATE51_04152).
10-Formyltetrahydrofolate => Tetrahydrofolate. 10-Formyltetrahydrofolate + H2O <=> Formate + Tetrahydrofolate (R00944, EC 3.5.1.10). Catalysed by formyltetrahydrofolate deformylase: purU (ATE51_02060).
10-Formyltetrahydrofolate <=> Tetrahydrofolate. 10-Formyltetrahydrofolate + 5'-Phosphoribosylglycinamide <=> Tetrahydrofolate + 5'-Phosphoribosyl-N-formylglycinamide (R04325, EC 2.1.2.2). Catalysed by phosphoribosylglycinamide formyltransferase 1: purN.
10-Formyltetrahydrofolate <=> Tetrahydrofolate. 10-Formyltetrahydrofolate + 1-(5'-Phosphoribosyl)-5-amino-4-imidazolecarboxamide <=> Tetrahydrofolate + 1-(5'-Phosphoribosyl)-5-formamido-4-imidazolecarboxamide (R04560, EC 2.1.2.3). Catalysed by phosphoribosylaminoimidazolecarboxamide formyltransferase / IMP cyclohydrolase: purH (ATE51_01860).
